One subsystem of Path2Models BMID000000141752, a genome-scale metabolic model of Propionibacterium acnes TypeIA2 P.acn17: 9 reactions and 15 genes.
The model assigns no subsystems; reactions are grouped by the KEGG pathway of their KEGG reaction, so a group may be only a fragment of its pathway. Arrows are two-way because the pipeline did not curate directions.

reaction | equation | compartment | EC | gene rule | PMID
ATP:(R)-glycerate 3-phosphotransferase | H(+) + 3-phospho-D-glycerate + ADP ⇌ D-glycerate + ATP | intracellular | 2.7.1.31 | TIA2EST22_11385 or MetaCyc_GJTL_2265_MONOMER | -
acyl-CoA:1-acyl-sn-glycerol-3-phosphate 2-O-acyltransferase | a 1,2-diacylglycerol-3-phosphate + CoA ⇌ 1-acyl-sn-glycerol 3-phosphate + acyl-CoA | intracellular | 2.3.1.51 | TIA2EST22_03670 or TIA2EST22_10965 | -
acyl-CoA:sn-glycerol-3-phosphate 1-O-acyltransferase | CoA + 1-acyl-sn-glycerol 3-phosphate ⇌ acyl-CoA + sn-glycerol 3-phosphate(2-) | intracellular | 2.3.1.15 | - | -
ATP:glycerol 3-phosphotransferase | H(+) + sn-glycerol 3-phosphate(2-) + ADP ⇌ ATP + alditol | intracellular | 2.7.1.30 | TIA2EST22_11410 or MetaCyc_GJTL_2270_MONOMER | -
sn-glycerol-3-phosphate phosphohydrolase | H2O + sn-glycerol 3-phosphate(2-) ⇌ alditol + phosphate | intracellular | 3.1.3.21 | TIA2EST22_11410 | -
glycerol:NAD+ 2-oxidoreductase | H(+) + NADH(2-) + glycerone ⇌ NAD(+) + alditol | intracellular | 1.1.1.1, 1.1.1.14, 1.1.1.287, 1.1.1.6, 1.1.99.22 | - | -
1-acylglycerol acylhydrolase | H2O + a monoacylglycerol ⇌ H(+) + fatty acid anion + alditol | intracellular | 3.1.1.23, 3.1.1.79 | - | -
triacylglycerol acylhydrolase | H2O + a triacylglycerol ⇌ H(+) + 1,2-diacyl-sn-glycerol + fatty acid anion | intracellular | 3.1.1.3, 3.1.1.34, 3.1.1.79 | MetaCyc_GJTL_1754_MONOMER or MetaCyc_GJTL_1755_MONOMER or MetaCyc_GJTL_2033_MONOMER | -
ATP:glycerone phosphotransferase | H(+) + ADP + glycerone phosphate ⇌ ATP + glycerone | intracellular | 2.7.1.29 | TIA2EST22_03145 or TIA2EST22_09535 or TIA2EST22_09540 or MetaCyc_GJTL_617_MONOMER or MetaCyc_GJTL_1900_MONOMER or MetaCyc_GJTL_1901_MONOMER | -

Genes: TIA2EST22_11385, MetaCyc_GJTL_2265_MONOMER, TIA2EST22_03670, TIA2EST22_10965, TIA2EST22_03145, TIA2EST22_09535, TIA2EST22_09540, MetaCyc_GJTL_617_MONOMER, MetaCyc_GJTL_1900_MONOMER, MetaCyc_GJTL_1901_MONOMER, TIA2EST22_11410, MetaCyc_GJTL_2270_MONOMER, MetaCyc_GJTL_1754_MONOMER, MetaCyc_GJTL_1755_MONOMER, MetaCyc_GJTL_2033_MONOMER

Subsystem: Glycerolipid metabolism